One subsystem of Path2Models BMID000000141144, a genome-scale metabolic model of Pseudomonas fluorescens (strain Pf0-1): 18 reactions and 27 genes.
The model assigns no subsystems; reactions are grouped by the KEGG pathway of their KEGG reaction, so a group may be only a fragment of its pathway. Arrows are two-way because the pipeline did not curate directions.

- sedoheptulose 7-phosphate(2-) ⇌ D-glycero-beta-D-manno-heptose 7-phosphate in the intracellular. D-glycero-beta-D-manno-heptose-7-phosphate aldose-ketose-isomerase (EC 5.3.1.28), encoded by Pfl01_4686.
- H(+) + D-glycero-beta-D-manno-heptose 1,7-bisphosphate + ADP ⇌ D-glycero-beta-D-manno-heptose 7-phosphate + ATP in the intracellular. ATP:D-glycero-beta-D-manno-heptose 7-phosphate 1-phosphotransferase (EC 2.7.1.167), encoded by Pfl01_0484.
- D-glycero-beta-D-manno-heptose 1,7-bisphosphate + H2O ⇌ D-glycero-beta-D-manno-heptose 1-phosphate + phosphate in the intracellular. D-glycero-beta-D-manno-heptose 1,7-bisphosphate 7-phosphohydrolase (EC 3.1.3.82), encoded by Pfl01_0008 or MetaCyc_GJBD_8_MONOMER.
- H(+) + D-glycero-beta-D-manno-heptose 1-phosphate + ATP ⇌ diphosphate(3-) + ADP-D-glycero-D-manno-heptose(2-) in the intracellular. ATP:D-glycero-beta-D-manno-heptose 1-phosphate adenylyltransferase (EC 2.7.7.70), encoded by Pfl01_0484 or MetaCyc_GJBD_492_MONOMER.
- H(+) + diphosphate(3-) + CMP-3-deoxy-D-manno-octulosonate ⇌ CTP(3-) + 3-deoxy-D-manno-octulosonate in the intracellular. CTP:3-deoxy-D-manno-octulosonate cytidylyltransferase (EC 2.7.7.38), encoded by Pfl01_4173 or MetaCyc_GJBD_4227_MONOMER.
- phosphate + 3-deoxy-D-manno-octulosonate ⇌ 8-phosphonato-3-deoxy-D-manno-oct-2-ulosonate(3-) + H2O in the intracellular. 3-Deoxy-D-manno-octulosonate-8-phosphate 8-phosphohydrolase (EC 3.1.3.45), encoded by Pfl01_0861 or MetaCyc_GJBD_879_MONOMER.
- D-arabinose 5-phosphate + H2O + phosphoenolpyruvate ⇌ 8-phosphonato-3-deoxy-D-manno-oct-2-ulosonate(3-) + phosphate in the intracellular. phosphoenolpyruvate:D-arabinose-5-phosphate C-(1-carboxyvinyl)transferase (phosphate-hydrolysing, 2-carboxy-2-oxoethyl-forming) (EC 2.5.1.55, 4.1.2.16), encoded by Pfl01_1120 or MetaCyc_GJBD_1139_MONOMER.
- (KDO)2-(lauroyl)-lipid IVA + holo-[acyl-carrier protein] ⇌ a dodecanoyl-[acp] + (KDO)2-lipid IVA in the intracellular. R05146 (EC 2.3.1.-), encoded by Pfl01_0012 or Pfl01_1696 or MetaCyc_GJBD_12_MONOMER or MetaCyc_GJBD_1723_MONOMER.
- H(+) + CMP + (KDO)2-lipid IVA ⇌ (KDO)-lipid IVA + CMP-3-deoxy-D-manno-octulosonate in the intracellular. CMP-3-deoxy-D-manno-oct-2-ulosonate:(KDO)-lipid IVA 3-deoxy-D-manno-oct-2-ulosonate transferase (EC 2.4.99.13), encoded by Pfl01_0490 or MetaCyc_GJBD_498_MONOMER.
- H(+) + (KDO)-lipid IVA + CMP ⇌ lipid IVA(4-) + CMP-3-deoxy-D-manno-octulosonate in the intracellular. CMP-3-deoxy-D-manno-oct-2-ulosonate:lipid IVA 3-deoxy-D-manno-oct-2-ulosonate transferase (EC 2.4.99.12), encoded by Pfl01_0490 or MetaCyc_GJBD_498_MONOMER.
- H(+) + lipid IVA(4-) + ADP ⇌ lipid A disaccharide + ATP in the intracellular. ATP:2,3,2',3'-tetrakis(3-hydroxytetradecanoyl)-D-glucosaminyl-beta-D-1,6-glucosaminyl-alpha-phosphate 4-O'-phosphotransferase (EC 2.7.1.130), encoded by Pfl01_4175 or MetaCyc_GJBD_4229_MONOMER.
- H(+) + lipid A disaccharide + UDP ⇌ UDP-2,3-bis(3-hydroxytetradecanoyl)-D-glucosamine(2-) + lipid X(2-) in the intracellular. UDP-2,3-bis(3-hydroxytetradecanoyl)glucosamine:2,3-bis-(3-hydroxytetradecanoyl)-alpha-D-glucosaminyl-1-phosphate 2,3-bis(3-hydroxytetradecanoyl)-glucosaminyltransferase (EC 2.4.1.182), encoded by Pfl01_1114 or MetaCyc_GJBD_1133_MONOMER or MetaCyc_GJBD_4229_MONOMER.
- 2 H(+) + lipid X(2-) + UMP(2-) ⇌ UDP-2,3-bis(3-hydroxytetradecanoyl)-D-glucosamine(2-) + H2O in the intracellular. UDP-2,3-bis[(3R)-3-hydroxymyristoyl]-alpha-D-glucosamine 2,3-bis[(3R)-3-hydroxymyristoyl]-beta-D-glucosaminyl 1-phosphate phosphohydrolase (EC 3.6.1.54), encoded by Pfl01_3641 or MetaCyc_GJBD_3688_MONOMER.
- UDP-2,3-bis(3-hydroxytetradecanoyl)-D-glucosamine(2-) + holo-[acyl-carrier protein] ⇌ (3R)-3-Hydroxytetradecanoyl-[acyl-carrier protein] + UDP-3-O-[(3R)-3-hydroxytetradecanoyl]-D-glucosamine(1-) in the intracellular. (3R)-3-hydroxymyristoyl-[acyl-carrier protein]:UDP-3-O-[(3R)-3-hydroxymyristoyl]-alpha-D-glucosamine N-acetyltransferase (EC 2.3.1.191), encoded by Pfl01_1111.
- UDP-3-O-[(3R)-3-hydroxytetradecanoyl]-N-acetyl-alpha-D-glucosamine + holo-[acyl-carrier protein] ⇌ (3R)-3-Hydroxytetradecanoyl-[acyl-carrier protein] + UDP-N-acetyl-alpha-D-glucosamine(2-) in the intracellular. (R)-3-Hydroxytetradecanoly-[acyl-carrier-protein]:UDP-N-acetyl-glucosamine 3-O-(3-hydroxytetradecanoyl)transferase (EC 2.3.1.129), encoded by Pfl01_1113.
- H2O + UDP-3-O-[(3R)-3-hydroxytetradecanoyl]-N-acetyl-alpha-D-glucosamine ⇌ UDP-3-O-[(3R)-3-hydroxytetradecanoyl]-D-glucosamine(1-) + acetate in the intracellular. UDP-3-O-[(3R)-3-hydroxymyristoyl]-N-acetylglucosamine amidohydrolase (EC 3.5.1.108), encoded by Pfl01_4667 or MetaCyc_GJBD_4734_MONOMER.
- H2O + D-glycero-alpha-D-manno-heptose 1,7-bisphosphate ⇌ D-glycero-alpha-D-manno-heptose 1-phosphate + phosphate in the intracellular. D-glycero-alpha-D-manno-heptose 1,7-bisphosphate 7-phosphohydrolase (EC 3.1.3.83), encoded by Pfl01_0008.
- sedoheptulose 7-phosphate(2-) ⇌ D-glycero-alpha-D-manno-heptose 7-phosphate in the intracellular. D-glycero-alpha-D-manno-heptose 7-phosphate aldose-ketose-isomerase (EC 5.3.1.28), encoded by Pfl01_4686.

Subsystem: Lipopolysaccharide biosynthesis